Tyrosine, Tryptophan, and Phenylalanine Metabolism in Centipeda periodontii DSM 2778
Subsystem of EMBL GEMs Centipeda periodontii DSM 2778, a genome-scale metabolic model of Centipeda periodontii DSM 2778. It holds 21 reactions and 23 genes.
The model file names no subsystems; reactions are grouped by the subsystem or pathway that their identifiers have in BiGG, VMH, KEGG or MetaCyc, so a group may be only a fragment of its pathway.

1. 3-deoxy-D-arabino-heptulosonate 7-phosphate synthetase (DDPA), EC 2.5.1.54
   D-Erythrose 4-phosphate + H2O + Phosphoenolpyruvate -> 2-Dehydro-3-deoxy-D-arabino-heptonate 7-phosphate + Phosphate  (cytosol)
   Genes: WP_006306438.1 or WP_006307741.1

2. 3-dehydroquinate synthase (DHQS), EC 4.2.3.4
   2-Dehydro-3-deoxy-D-arabino-heptonate 7-phosphate -> 3-Dehydroquinate + Phosphate  (cytosol)
   Genes: WP_006305688.1

3. 3-dehydroquinate dehydratase, irreversible (DHQTi), EC 4.2.1.10
   3-Dehydroquinate -> 3-Dehydroshikimate + H2O  (cytosol)
   Genes: WP_006306063.1

4. Shikimate dehydrogenase (SHK3Dr), EC 1.1.1.282
   3-Dehydroshikimate + H+ + NADPH <-> NADP+ + Shikimate  (cytosol)
   Genes: WP_040394640.1

5. Shikimate kinase (SHKK), EC 2.7.1.71
   ATP + Shikimate -> ADP + H+ + Shikimate 5-phosphate  (cytosol)
   Genes: WP_040394440.1

6. 3-phosphoshikimate 1-carboxyvinyltransferase (PSCVT), EC 2.5.1.19
   Phosphoenolpyruvate + Shikimate 5-phosphate <-> 5-O-(1-Carboxyvinyl)-3-phosphoshikimate + Phosphate  (cytosol)
   Genes: WP_040394826.1

7. Chorismate synthase (CHORS), EC 4.2.3.5
   5-O-(1-Carboxyvinyl)-3-phosphoshikimate -> Chorismate + Phosphate  (cytosol)
   Genes: WP_006305686.1

8. Anthranilate synthase (ANS), EC 4.1.3.27
   Chorismate + L-Glutamine -> Anthranilate + L-Glutamate + H+ + Pyruvate  (cytosol)
   Genes: WP_006306086.1 or WP_006306087.1 or (WP_006306086.1 and WP_006306087.1)

9. Anthranilate phosphoribosyltransferase (ANPRT), EC 2.4.2.18
   Anthranilate + 5-Phospho-alpha-D-ribose 1-diphosphate -> Diphosphate + N-(5-Phospho-D-ribosyl)anthranilate  (cytosol)
   Genes: WP_006306042.1 or WP_006306086.1 or WP_006306087.1

10. Phosphoribosylanthranilate isomerase (irreversible) (PRAIi), EC 5.3.1.24
   N-(5-Phospho-D-ribosyl)anthranilate -> 1-(2-Carboxyphenylamino)-1-deoxy-D-ribulose 5-phosphate  (cytosol)
   Genes: WP_006306048.1

11. Indole-3-glycerol-phosphate synthase (IGPS), EC 4.1.1.48
   1-(2-Carboxyphenylamino)-1-deoxy-D-ribulose 5-phosphate + H+ -> C'-(3-Indolyl)-glycerol 3-phosphate + CO2 + H2O  (cytosol)
   Genes: WP_006306086.1 or WP_040394582.1

12. Tryptophan synthase (indoleglycerol phosphate) (TRPS1), EC 4.2.1.20
   C'-(3-Indolyl)-glycerol 3-phosphate + L-Serine -> Glyceraldehyde 3-phosphate + H2O + L-Tryptophan  (cytosol)
   Genes: WP_006306051.1 or (WP_006306050.1 and WP_006306051.1)

13. Tryptophan synthase (indoleglycerol phosphate) (TRPS3), EC 4.2.1.20
   C'-(3-Indolyl)-glycerol 3-phosphate -> Glyceraldehyde 3-phosphate + Indole  (cytosol)
   Genes: WP_006306051.1

14. Tryptophan synthase (indole) (TRPS2), EC 4.2.1.20
   Indole + L-Serine -> H2O + L-Tryptophan  (cytosol)
   Genes: WP_006306050.1

15. Phenylalanine transaminase (PHETA1), EC 2.6.1.9
   2-Oxoglutarate + L-Phenylalanine <-> L-Glutamate + Phenylpyruvate  (cytosol)
   Genes: WP_006306350.1 or WP_006306352.1 or WP_040394764.1 or WP_040395607.1

16. Tyrosine transaminase (TYRTA), EC 2.6.1.1, 2.6.1.5, 2.6.1.57
   2-Oxoglutarate + L-Tyrosine <-> 3-(4-Hydroxyphenyl)pyruvate + L-Glutamate  (cytosol)
   Genes: WP_006306350.1 or WP_006306352.1 or WP_040394764.1 or WP_040395607.1

17. Indolepyruvate ferredoxin oxidoreductase (hydroxyphenylpyvurate) (IOR3b)
   3-(4-Hydroxyphenyl)pyruvate + CoA + Ferredoxin (oxidized form 4:2) <-> CO2 + H+ + 4 Hydroxyphenylacetyl CoA C29H42N7O18P3S + Ferredoxin (reduced form 4:2)  (cytosol)

18. Indolepyruvate ferredoxin oxidoreductase (phenylpyvurate) (IOR2b)
   CoA + Phenylpyruvate + Ferredoxin (oxidized form 4:2) <-> CO2 + H+ + Phenylacetyl-CoA + Ferredoxin (reduced form 4:2)  (cytosol)

19. Chorismate mutase (CHORM), EC 5.4.99.5
   Chorismate -> Prephenate  (cytosol)
   Genes: WP_006305898.1 or WP_006306414.1 or WP_006306438.1 or WP_006307742.1

20. Prephenate dehydrogenase (PPND), EC 1.3.1.12
   NAD+ + Prephenate -> 3-(4-Hydroxyphenyl)pyruvate + CO2 + NADH  (cytosol)
   Genes: WP_006306437.1

21. Prephenate dehydratase (PPNDH), EC 4.2.1.91
   H+ + Prephenate -> CO2 + H2O + Phenylpyruvate  (cytosol)
   Genes: WP_006307742.1